# De Novo Triacylglycerol Biosynthesis TG(22:0/a-13:0/i-12:0) (SMP0036351, PW037253)

Organism: Homo sapiens
Category: Metabolic

## Summary
A triglyceride (TG, triacylglycerol, TAG, or triacylglyceride) is an ester derived from glycerol and three fatty acids. Triglycerides are the main constituents of body fat in humans and other animals, as well as vegetable fat. They are also present in the blood to enable the bidirectional transference of adipose fat and blood glucose from the liver, and are a major component of human skin oils. (Wikipedia) De novo biosynthesis of triglycerides is also known as the phosphatidic acid pathway, and it is mainly associated with the liver and adipose tissue. All membrane-localized enzymes are coloured dark green in the image. First, dihydroxyacetone phosphate (or glycerone phosphate) from glycolysis is used by the cytosolic enzyme glycerol-3-phosphate dehydrogenase [NAD(+)] to synthesize sn-glycerol 3-phosphate. Second, the mitochondrial outer membrane enzyme glycerol-3-phosphate acyltransferase esterifies an acyl-group to the sn-1 position of sn-glycerol 3-phosphate to form 1-acyl-sn-glycerol 3-phosphate (lysophosphatidic acid or LPA). The next three steps are localized to the endoplasmic reticulum membrane. The enzyme 1-acyl-sn-glycerol-3-phosphate acyltransferase converts LPA into phosphatidic acid (1,2-diacyl-sn-glycerol 3-phosphate) by esterifying an acyl-group to the sn-2 position of the glycerol backbone. Next, magnesium-dependent phosphatidate phosphatase catalyzes the conversion of phosphatidic acid into diacylglycerol. Last, the enzyme diacylglycerol O-acyltransferase synthesizes triacylglycerol from diacylglycerol and a fatty acyl-CoA.

## Reactions and transport
1. NADH + Dihydroxyacetone phosphate + Hydrogen Ion => NAD + Glycerol 3-phosphate; catalysed by Glycerol-3-phosphate dehydrogenase [NAD(+)], cytoplasmic (GPD1)
2. Docosanoyl-CoA + Glycerol 3-phosphate => Coenzyme A + LPA(22:0/0:0); catalysed by Glycerol-3-phosphate acyltransferase 1, mitochondrial (GPAM)
3. Anteisotridecanoyl-CoA + LPA(22:0/0:0) => Coenzyme A + PA(22:0/a-13:0); catalysed by 1-acyl-sn-glycerol-3-phosphate acyltransferase alpha (AGPAT1)
4. PA(22:0/a-13:0) + Water => Phosphate + DG(22:0/a-13:0/0:0); catalysed by Phosphatidate phosphatase LPIN1 (LPIN1)
5. Isododecanoyl-CoA + DG(22:0/a-13:0/0:0) => Coenzyme A + TG(22:0/a-13:0/i-12:0); catalysed by Diacylglycerol O-acyltransferase 1 (DGAT1)

## Linked pathways
Glycolysis via Dihydroxyacetone phosphate

## Proteins
Glycerol-3-phosphate acyltransferase 1, mitochondrial (GPAM, Q9HCL2); Glycerol-3-phosphate dehydrogenase [NAD(+)], cytoplasmic (GPD1, P21695); 1-acyl-sn-glycerol-3-phosphate acyltransferase alpha (AGPAT1, Q99943); Diacylglycerol O-acyltransferase 1 (DGAT1, O75907); Phosphatidate phosphatase LPIN1 (LPIN1, Q14693)

## Metabolites
Anteisotridecanoyl-CoA; Coenzyme A; DG(22:0/a-13:0/0:0); Dihydroxyacetone phosphate; Docosanoyl-CoA; Glycerol 3-phosphate; Hydrogen Ion; Isododecanoyl-CoA; LPA(22:0/0:0); NAD; NADH; PA(22:0/a-13:0); Phosphate; TG(22:0/a-13:0/i-12:0); Water

## References
PMID 18238778, PMID 21873652, PMID 16214399, PMID 8944226, PMID 24549054, PMID 7772607, PMID 14702039, PMID 17974005